Cardiolipin Biosynthesis CL(16:0/18:2(9Z,11Z)/18:2(9Z,11Z)/18:2(9Z,11Z)) (SMP0206359)

Organism: Homo sapiens
Category: Metabolite Pathway / Metabolic

Description
Cardiolipin (CL) is an important component of the inner mitochondrial membrane where it constitutes about 20% of the total lipid composition. It is essential for the optimal function of numerous enzymes that are involved in mitochondrial energy metabolism (Wikipedia). Cardiolipin biosynthesis occurs mainly in the mitochondria, but there also exists an alternative synthesis route for CDP-diacylglycerol that takes place in the endoplasmic reticulum. This second route may supplement this pathway. All membrane-localized enzymes are coloured dark green in the image. First, dihydroxyacetone phosphate (or glycerone phosphate) from glycolysis is used by the cytosolic enzyme glycerol-3-phosphate dehydrogenase [NAD(+)] to synthesize sn-glycerol 3-phosphate. Second, the mitochondrial outer membrane enzyme glycerol-3-phosphate acyltransferase esterifies an acyl-group to the sn-1 position of sn-glycerol 3-phosphate to form 1-acyl-sn-glycerol 3-phosphate (lysophosphatidic acid or LPA). Third, the enzyme 1-acyl-sn-glycerol-3-phosphate acyltransferase converts LPA into phosphatidic acid (PA or 1,2-diacyl-sn-glycerol 3-phosphate) by esterifying an acyl-group to the sn-2 position of the glycerol backbone. PA is then transferred to the inner mitochondrial membrane to continue cardiolipin synthesis. Fourth, magnesium-dependent phosphatidate cytidylyltransferase catalyzes the conversion of PA into CDP-diacylglycerol. Fifth, CDP-diacylglycerol--glycerol-3-phosphate 3-phosphatidyltransferase synthesizes phosphatidylglycerophosphate (PGP). Sixth, phosphatidylglycerophosphatase and protein-tyrosine phosphatase dephosphorylates PGP to form phosphatidylglycerol (PG). Last, cardiolipin synthase catalyzes the synthesis of cardiolipin by transferring a phosphatidyl group from a second CDP-diacylglycerol to PG. It requires a divalent metal cation cofactor.

Proteins
Glycerol-3-phosphate dehydrogenase [NAD(+)], cytoplasmic (GPD1, P21695); 1-Acyl-sn-glycerol-3-phosphate acyltransferase epsilon (AGPAT5, Q9NUQ2); Phosphatidate cytidylyltransferase 2 (CDS2, O95674); CDP-diacylglycerol--glycerol-3-phosphate 3-phosphatidyltransferase, mitochondrial (PGS1, Q32NB8); Phosphatidylglycerophosphatase and protein-tyrosine phosphatase 1 (PTPMT1, Q8WUK0); Cardiolipin synthase (CRLS1, Q9UJA2); Glycerol-3-phosphate acyltransferase

Genes in the diagram
GPAM

Metabolites
(9Z,11Z)-Octadecadienoyl-CoA; CDP-DG(18:2(9Z,11Z)/18:2(9Z,11Z)); Coenzyme A; Cytidine monophosphate; Cytidine triphosphate; Dihydroxyacetone phosphate; Glycerol 3-phosphate; Hydrogen Ion; LysoPA(16:0/0:0); NAD; NADH; PG(16:0/16:0); Phosphate; Pyrophosphate; Water

Reactions among these elements
1. Dihydroxyacetone phosphate + NADH => Glycerol 3-phosphate + NAD; catalyst: Glycerol-3-phosphate dehydrogenase [NAD(+)], cytoplasmic (GPD1)

References
PMID 16678169, PMID 21173190, PMID 22409430, PMID 16460752, PMID 24549054, PMID 7772607, PMID 14702039, PMID 17974005